One subsystem of cdm-EX_zn2_e1-no_metals_zincContext_Model (extrevaro/e-merlin), a genome-scale metabolic model of Pseudomonas putida KT2440: 23 reactions and 31 genes.
The model file names no subsystems; reactions are grouped by the subsystem or pathway that their identifiers have in BiGG, VMH, KEGG or MetaCyc, so a group may be only a fragment of its pathway.

- L-Arginine + H+ → Agmatine + CO2 in the cytosol. Arginine decarboxylase (EC 4.1.1.19), encoded by PP_0567.
- Agmatine + H2O → Putrescine + Urea CH4N2O in the cytosol. Agmatinase (EC 3.5.3.11), encoded by PP_2196.
- 2-Oxoglutarate + Putrescine → 4-Aminobutanal + L-Glutamate in the cytosol. Putrescine Transaminase (EC 2.6.1.29, 2.6.1.82), encoded by PP_2180 or PP_5182.
- 4-Aminobutanal + H2O + NAD+ → 4-Aminobutanoate + 2 H+ + NADH in the cytosol. Aminobutyraldehyde dehydrogenase (EC 1.2.1.-, 1.2.1.19, 1.2.1.3), encoded by PP_1481 or PP_2801 or PP_5278.
- ATP C10H12N5O13P3 + L-Glutamate → ADP C10H12N5O10P2 + L-Glutamate 5-phosphate in the cytosol. Glutamate 5-kinase (EC 2.7.2.11), encoded by PP_0691.
- L-Arginine + H+ → Agmatine + CO2 in the periplasm. Arginine decarboxylase (EC 4.1.1.19), encoded by PP_0567.
- L-Arginine + Pyruvate ⇌ L-Alanine + 2-Oxoarginine in the cytosol. L Arginine pyruvate transaminase (EC 2.6.1.84), encoded by PP_3721.
- 4-Guanidinobutanal + H2O + NAD+ → 4 Guanidinobutanoate C5H11N3O2 + 2 H+ + NADH in the cytosol. 4 Guanidinobutanoate (EC 1.2.1.54), encoded by PP_5278.
- 4 Guanidinobutanoate C5H11N3O2 + H2O → 4-Aminobutanoate + Urea CH4N2O in the cytosol. 4-Guanidinobutanoate amidinohydrolase (EC 3.5.3.7), encoded by PP_4523.
- H2O + NAD+ + N2-Succinyl-L-glutamate 5-semialdehyde → 2 H+ + NADH + N2-Succinyl-L-glutamate in the cytosol. Succinylglutamic semialdehyde dehydrogenase (EC 1.2.1.71), encoded by PP_4478.
- H2O + N2-Succinyl-L-glutamate → L-Glutamate + Succinate in the cytosol. Succinylglutamate desuccinylase (EC 3.5.1.96), encoded by PP_4475.
- H2O + NADP+ + Succinic semialdehyde → 2 H+ + NADPH + Succinate in the cytosol. Succinate-semialdehyde dehydrogenase (NADP) (EC 1.2.1.16, 1.2.1.79), encoded by PP_0213 or PP_2488 or PP_3151 or PP_4422.
- L-Arginine + H+ + H2O → L-Citrulline + Ammonium in the cytosol. Arginine deiminase (EC 3.5.3.6), encoded by PP_1001.
- L-Citrulline + H+ + Phosphate → Carbamoyl phosphate + Ornithine in the cytosol. Ornithine carbamoyltransferase  catabolic, encoded by PP_1000.
- Ornithine → Ammonium + L-Proline in the cytosol. Ornithine cyclodeaminase (EC 4.3.1.12), encoded by PP_3190 or PP_3533 or PP_4431.
- FAD + L-Proline → 1-Pyrroline-5-carboxylate + FADH2 + H+ in the cytosol. Proline dehydrogenase (EC 1.5.-.-, 1.5.99.8), encoded by PP_4947.
- 1-Pyrroline-5-carboxylate + 2 H2O + NAD+ → L-Glutamate + H+ + NADH in the cytosol. 1-pyrroline-5-carboxylate dehydrogenase (EC 1.2.1.88, 1.5.1.12), encoded by PP_4947.
- 1-Pyrroline-5-carboxylate + 2 H+ + NADPH → NADP+ + L-Proline in the cytosol. Pyrroline-5-carboxylate reductase (EC 1.5.1.2), encoded by PP_3778 or PP_5095.
- H+ + Ornithine → CO2 + Putrescine in the cytosol. Ornithine Decarboxylase (EC 4.1.1.17), encoded by PP_0864.
- L-Arginine ⇌ D-Arginine in the cytosol. Arginine racemase, encoded by PP_3722.
- N-Acetyl-L-glutamate 5-semialdehyde + NADP+ + Phosphate ⇌ N-Acetyl-L-glutamyl 5-phosphate + H+ + NADPH in the cytosol. N-acetyl-g-glutamyl-phosphate reductase (EC 1.2.1.38), encoded by PP_0432 or PP_3633.
- L-Arginine + Succinyl-CoA → CoA + H+ + N2-Succinyl-L-arginine in the cytosol. Arginine succinyltransferase (EC 2.3.1.109), encoded by PP_4479 and PP_4480.
- 2 H+ + 2 H2O + N2-Succinyl-L-arginine → CO2 + 2 Ammonium + N2-Succinyl-L-ornithine in the cytosol. Succinylarginine dihydrolase (EC 3.5.3.23), encoded by PP_4477.

Genes: PP_0567, PP_3721, PP_5278, PP_0691, PP_4523, PP_1000, PP_3190, PP_3533, PP_4431, PP_0864, PP_4947, PP_3778, PP_5095, PP_2180, PP_5182, PP_4477, PP_4475, PP_4478, PP_0213, PP_2488, PP_3151, PP_4422, PP_1001, PP_3722, PP_1481, PP_2801, PP_2196, PP_0432, PP_3633, PP_4479, PP_4480

Subsystem: Arginine and proline metabolism